# 2-Oxocarboxylic acid metabolism - Australozyma saopauloensis
KEGG pathway asau01210
Organism: Australozyma saopauloensis (Eukaryotes > Fungi > Ascomycetes > Pichiomycetes)
The steps and any description are KEGG's general ones. This genome's genes are matched to them by orthology.
Class: Pathway map

[Valine/isoleucine biosynthesis, pyruvate => valine / 2-oxobutanoate => isoleucine (module M00019, complete in this genome)]
Step 1: Pyruvate => (S)-2-Acetolactate. (S)-2-Acetolactate + CO2 <=> 2 Pyruvate (R00226, EC 2.2.1.6). Catalysed by acetolactate synthase I/II/III large subunit: ILV2 (88175336); acetolactate synthase I/III small subunit: ILV6 (88172717).
Step 2: (S)-2-Acetolactate <=> 3-Hydroxy-3-methyl-2-oxobutanoic acid (R05071, EC 1.1.1.86). Catalysed by ketol-acid reductoisomerase: ILV5 (88172239).
Step 3: 3-Hydroxy-3-methyl-2-oxobutanoic acid => (R)-2,3-Dihydroxy-3-methylbutanoate. (R)-2,3-Dihydroxy-3-methylbutanoate + NADP+ <=> 3-Hydroxy-3-methyl-2-oxobutanoic acid + NADPH + H+ (R04440, EC 1.1.1.86). Catalysed by ketol-acid reductoisomerase: ILV5.
* Alternative to steps 2-3: (S)-2-Acetolactate => (R)-2,3-Dihydroxy-3-methylbutanoate. (R)-2,3-Dihydroxy-3-methylbutanoate + NADP+ <=> (S)-2-Acetolactate + NADPH + H+ (R04439, EC 1.1.1.86). Catalysed by ketol-acid reductoisomerase: ILV5.
Step 4: (R)-2,3-Dihydroxy-3-methylbutanoate => 3-Methyl-2-oxobutanoic acid. (R)-2,3-Dihydroxy-3-methylbutanoate <=> 3-Methyl-2-oxobutanoic acid + H2O (R04441, EC 4.2.1.9). Catalysed by dihydroxy-acid dehydratase: ILV3 (88171987).
Step 5: 3-Methyl-2-oxobutanoic acid <=> L-Valine. L-Valine + 2-Oxoglutarate <=> 3-Methyl-2-oxobutanoic acid + L-Glutamate (R01214, EC 2.6.1.42). Catalysed by branched-chain amino acid aminotransferase: BAT21 (88173793).
Step 6: New starting compound: 2-Oxobutanoate => (S)-2-Aceto-2-hydroxybutanoate. Pyruvate + 2-Oxobutanoate <=> (S)-2-Aceto-2-hydroxybutanoate + CO2 (R08648, EC 2.2.1.6). Catalysed by acetolactate synthase I/II/III large subunit: ILV2; acetolactate synthase I/III small subunit: ILV6.
Step 7: (S)-2-Aceto-2-hydroxybutanoate <=> (R)-3-Hydroxy-3-methyl-2-oxopentanoate (R05069, EC 1.1.1.86). Catalysed by ketol-acid reductoisomerase: ILV5.
Step 8: (R)-3-Hydroxy-3-methyl-2-oxopentanoate => (R)-2,3-Dihydroxy-3-methylpentanoate. (R)-2,3-Dihydroxy-3-methylpentanoate + NADP+ <=> (R)-3-Hydroxy-3-methyl-2-oxopentanoate + NADPH + H+ (R05068, EC 1.1.1.86). Catalysed by ketol-acid reductoisomerase: ILV5.
Step 9: (R)-2,3-Dihydroxy-3-methylpentanoate => (S)-3-Methyl-2-oxopentanoic acid. (R)-2,3-Dihydroxy-3-methylpentanoate <=> (S)-3-Methyl-2-oxopentanoic acid + H2O (R05070, EC 4.2.1.9). Catalysed by dihydroxy-acid dehydratase: ILV3.
Step 10: (S)-3-Methyl-2-oxopentanoic acid <=> L-Isoleucine. L-Isoleucine + 2-Oxoglutarate <=> (S)-3-Methyl-2-oxopentanoic acid + L-Glutamate (R02199, EC 2.6.1.42). Catalysed by branched-chain amino acid aminotransferase: BAT21.

[Citrate cycle, first carbon oxidation, oxaloacetate => 2-oxoglutarate (module M00010, complete in this genome)]
Step 1: Oxaloacetate + Acetyl-CoA => Citrate. Citrate + CoA <=> Acetyl-CoA + H2O + Oxaloacetate (R00351, EC 2.3.3.1). Catalysed by citrate synthase: CIT1 (88175561).
Step 2: Citrate => Isocitrate. Citrate <=> cis-Aconitate + H2O (R01325, EC 4.2.1.3). Catalysed by aconitate hydratase: ACO1 (88172572). Then: Isocitrate <=> cis-Aconitate + H2O (R01900, EC 4.2.1.3). Catalysed by aconitate hydratase: ACO1. Alternatively: Citrate <=> Isocitrate (R01324, EC 4.2.1.3). Catalysed by aconitate hydratase: ACO1.
Step 3: Isocitrate => 2-Oxoglutarate. Isocitrate + NADP+ <=> Oxalosuccinate + NADPH + H+ (R01899, EC 1.1.1.42). Catalysed by isocitrate dehydrogenase: IDP2 (88171498), IDP1 (88171594). Then: Oxalosuccinate <=> 2-Oxoglutarate + CO2 (R00268, EC 1.1.1.42). Catalysed by isocitrate dehydrogenase: IDP2, IDP1. Alternatively: Isocitrate + NADP+ <=> 2-Oxoglutarate + CO2 + NADPH + H+ (R00267, EC 1.1.1.42). Catalysed by isocitrate dehydrogenase: IDP2, IDP1. Alternatively: Isocitrate + NAD+ <=> 2-Oxoglutarate + CO2 + NADH + H+ (R00709, EC 1.1.1.41). Catalysed by isocitrate dehydrogenase (NAD+): IDH1 (88174446), IDH2 (88175349).

[Ornithine biosynthesis, glutamate => ornithine (module M00028, complete in this genome)]
Step 1: L-Glutamate => N-Acetyl-L-glutamate. Acetyl-CoA + L-Glutamate <=> CoA + N-Acetyl-L-glutamate (R00259, EC 2.3.1.1). Catalysed by amino-acid N-acetyltransferase: ARG2 (88171838).
Step 2: N-Acetyl-L-glutamate => N-Acetyl-L-glutamate 5-phosphate. ATP + N-Acetyl-L-glutamate <=> ADP + N-Acetyl-L-glutamate 5-phosphate (R02649, EC 2.7.2.8). Catalysed by N-acetyl-gamma-glutamyl-phosphate reductase / acetylglutamate kinase: ARG5,6 (88175222).
Step 3: N-Acetyl-L-glutamate 5-phosphate => N-Acetyl-L-glutamate 5-semialdehyde. N-Acetyl-L-glutamate 5-semialdehyde + Orthophosphate + NADP+ <=> N-Acetyl-L-glutamate 5-phosphate + NADPH + H+ (R03443, EC 1.2.1.38). Catalysed by N-acetyl-gamma-glutamyl-phosphate reductase / acetylglutamate kinase: ARG5,6.
Step 4: N-Acetyl-L-glutamate 5-semialdehyde => N-Acetylornithine. N-Acetylornithine + 2-Oxoglutarate <=> N-Acetyl-L-glutamate 5-semialdehyde + L-Glutamate (R02283, EC 2.6.1.11). Catalysed by acetylornithine aminotransferase: ARG8 (88173566).
Step 5: N-Acetylornithine => L-Ornithine. N-Acetylornithine + H2O <=> Acetate + L-Ornithine (R00669, EC 3.5.1.16). Catalysed by acetylornithine deacetylase: PUMCH_000291 (88171360).

[Lysine biosynthesis, 2-oxoglutarate => 2-oxoadipate (module M00433, complete in this genome)]
Step 1: 2-Oxoglutarate + Acetyl-CoA => (R)-2-Hydroxybutane-1,2,4-tricarboxylate. Acetyl-CoA + H2O + 2-Oxoglutarate <=> (R)-2-Hydroxybutane-1,2,4-tricarboxylate + CoA (R00271, EC 2.3.3.14). Catalysed by homocitrate synthase: LYS21 (88171985), LYS22 (88175465).
Step 2: (R)-2-Hydroxybutane-1,2,4-tricarboxylate => (Z)-But-1-ene-1,2,4-tricarboxylate. (R)-2-Hydroxybutane-1,2,4-tricarboxylate <=> (Z)-But-1-ene-1,2,4-tricarboxylate + H2O (R03444, EC 4.2.1.-). Catalysed by homoaconitase: ACO2 (88171408).
Step 3: (Z)-But-1-ene-1,2,4-tricarboxylate => Homoisocitrate. Homoisocitrate <=> (Z)-But-1-ene-1,2,4-tricarboxylate + H2O (R04371, EC 4.2.1.36). Catalysed by homoaconitate hydratase: LYS4 (88171718).
Step 4: Homoisocitrate => 2-Oxoadipate. Homoisocitrate + NAD+ <=> 2-Oxoadipate + CO2 + NADH + H+ (R01934, EC 1.1.1.87). Catalysed by homoisocitrate dehydrogenase: LYS12 (88173017).

[Leucine biosynthesis, 2-oxoisovalerate => 2-oxoisocaproate (module M00432, complete in this genome)]
Step 1: 3-Methyl-2-oxobutanoic acid + Acetyl-CoA => alpha-Isopropylmalate. alpha-Isopropylmalate + CoA <=> Acetyl-CoA + 3-Methyl-2-oxobutanoic acid + H2O (R01213, EC 2.3.3.13). Catalysed by 2-isopropylmalate synthase: LEU42 (88172523), LEU4 (88175828).
Step 2: alpha-Isopropylmalate => (2R,3S)-3-Isopropylmalate. alpha-Isopropylmalate <=> 2-Isopropylmaleate + H2O (R03968, EC 4.2.1.33). Catalysed by 3-isopropylmalate dehydratase: LEU1 (88175218). Then: (2R,3S)-3-Isopropylmalate <=> 2-Isopropylmaleate + H2O (R04001, EC 4.2.1.33). Catalysed by 3-isopropylmalate dehydratase: LEU1.
Step 3: (2R,3S)-3-Isopropylmalate => 4-Methyl-2-oxopentanoate. (2R,3S)-3-Isopropylmalate + NAD+ <=> (2S)-2-Isopropyl-3-oxosuccinate + NADH + H+ (R04426, EC 1.1.1.85). Catalysed by 3-isopropylmalate dehydrogenase: LEU2 (88173676). Then: 4-Methyl-2-oxopentanoate + CO2 <=> (2S)-2-Isopropyl-3-oxosuccinate (R01652). Non-enzymatic.

[Further reactions]
* D-erythro-3-Methylmalate => 2-Oxobutanoate. 2-Oxobutanoate + CO2 + NADH + H+ <=> D-erythro-3-Methylmalate + NAD+ (R00994, EC 1.1.1.85). Catalysed by 3-isopropylmalate dehydrogenase: LEU2.
* L-Aspartate => 4-Phospho-L-aspartate. ATP + L-Aspartate <=> ADP + 4-Phospho-L-aspartate (R00480, EC 2.7.2.4). Catalysed by aspartate kinase: HOM3 (88175354).
* 4-Phospho-L-aspartate => L-Aspartate 4-semialdehyde. L-Aspartate 4-semialdehyde + Orthophosphate + NADP+ <=> 4-Phospho-L-aspartate + NADPH + H+ (R02291, EC 1.2.1.11). Catalysed by aspartate-semialdehyde dehydrogenase: HOM2 (88174662).
* 2-Oxoglutarate <=> L-Glutamate. L-Alanine + 2-Oxoglutarate <=> Pyruvate + L-Glutamate (R00258, EC 2.6.1.2). Catalysed by alanine transaminase: ALT1 (88171399).
* Links 2-Oxoglutarate + L-Phenylalanine and L-Glutamate + Phenylpyruvate. L-Phenylalanine + 2-Oxoglutarate <=> Phenylpyruvate + L-Glutamate (R00694, EC 2.6.1.1, 2.6.1.5, 2.6.1.57). Catalysed by aromatic amino acid aminotransferase I / 2-aminoadipate transaminase: ARO8 (88176107); aspartate aminotransferase, cytoplasmic: AAT22 (88173006), AAT21 (88174033); aspartate aminotransferase, mitochondrial: AAT1 (88173776).
* Links 2-Oxoglutarate + L-Tyrosine and L-Glutamate + 3-(4-Hydroxyphenyl)pyruvate. L-Tyrosine + 2-Oxoglutarate <=> 3-(4-Hydroxyphenyl)pyruvate + L-Glutamate (R00734, EC 2.6.1.1, 2.6.1.5, 2.6.1.57). Catalysed by aromatic amino acid aminotransferase I / 2-aminoadipate transaminase: ARO8; aspartate aminotransferase, cytoplasmic: AAT22, AAT21; aspartate aminotransferase, mitochondrial: AAT1.
* 2-Oxoglutarate => Succinyl-CoA. 2-Oxoglutarate + CoA + NAD+ <=> Succinyl-CoA + CO2 + NADH + H+ (R08549, EC 1.2.1.105). Catalysed by 2-oxoglutarate dehydrogenase E1 component: KGD1 (88173707); dihydrolipoyl dehydrogenase: LPD1 (88171501); 2-oxoglutarate dehydrogenase E2 component (dihydrolipoamide succinyltransferase): KGD2 (88174025).
* Homoisocitrate => Oxaloglutarate. Homoisocitrate + NAD+ <=> Oxaloglutarate + NADH + H+ (R04862, EC 1.1.1.87). Catalysed by homoisocitrate dehydrogenase: LYS12.
* Oxaloglutarate => 2-Oxoadipate. Oxaloglutarate <=> 2-Oxoadipate + CO2 (R01936, EC 1.1.1.87). Catalysed by homoisocitrate dehydrogenase: LYS12.
* 2-Oxoadipate => Glutaryl-CoA. 2-Oxoadipate + CoA + NAD+ <=> Glutaryl-CoA + CO2 + NADH + H+ (R01933, EC 1.2.1.-). Catalysed by dihydrolipoyl dehydrogenase: LPD1; 2-oxoglutarate dehydrogenase E2 component (dihydrolipoamide succinyltransferase): KGD2.
* 2-Oxoadipate <=> L-2-Aminoadipate. L-2-Aminoadipate + 2-Oxoglutarate <=> 2-Oxoadipate + L-Glutamate (R01939, EC 2.6.1.39). Catalysed by aromatic amino acid aminotransferase I / 2-aminoadipate transaminase: ARO8.
* Pyruvate => Acetyl-CoA. Pyruvate + CoA + NAD+ <=> Acetyl-CoA + CO2 + NADH + H+ (R00209, EC 1.2.1.104). Catalysed by pyruvate dehydrogenase E1 component subunit alpha: PDA1 (88172461); pyruvate dehydrogenase E1 component subunit beta: PDB1 (88173561); dihydrolipoyl dehydrogenase: LPD1; pyruvate dehydrogenase E2 component (dihydrolipoyllysine-residue acetyltransferase): LAT1 (88174676).
* 3-Methyl-2-oxobutanoic acid => 2-Methylpropanoyl-CoA. 3-Methyl-2-oxobutanoic acid + CoA + NAD+ <=> 2-Methylpropanoyl-CoA + CO2 + NADH + H+ (R01210, EC 1.2.1.25). Catalysed by dihydrolipoyl dehydrogenase: LPD1.
* 2-Oxobutanoate <=> (S)-2-Aminobutanoate. (S)-2-Aminobutanoate + 2-Oxoglutarate <=> 2-Oxobutanoate + L-Glutamate (R10991, EC 2.6.1.42). Catalysed by branched-chain amino acid aminotransferase: BAT21.
* (S)-3-Methyl-2-oxopentanoic acid => (S)-2-Methylbutanoyl-CoA. (S)-3-Methyl-2-oxopentanoic acid + CoA + NAD+ <=> (S)-2-Methylbutanoyl-CoA + CO2 + NADH + H+ (R03171, EC 1.2.1.25). Catalysed by dihydrolipoyl dehydrogenase: LPD1.
* Oxaloacetate <=> L-Aspartate. L-Aspartate + 2-Oxoglutarate <=> Oxaloacetate + L-Glutamate (R00355, EC 2.6.1.1). Catalysed by aspartate aminotransferase, cytoplasmic: AAT22, AAT21; aspartate aminotransferase, mitochondrial: AAT1.
* alpha-Isopropylmalate => (2R,3S)-3-Isopropylmalate. (2R,3S)-3-Isopropylmalate <=> alpha-Isopropylmalate (R10170, EC 4.2.1.33). Catalysed by 3-isopropylmalate dehydratase: LEU1.
* (2R,3S)-3-Isopropylmalate => 4-Methyl-2-oxopentanoate. (2R,3S)-3-Isopropylmalate + NAD+ <=> 4-Methyl-2-oxopentanoate + CO2 + NADH + H+ (R10052, EC 1.1.1.85). Catalysed by 3-isopropylmalate dehydrogenase: LEU2.
* 4-Methyl-2-oxopentanoate <=> L-Leucine. L-Leucine + 2-Oxoglutarate <=> 4-Methyl-2-oxopentanoate + L-Glutamate (R01090, EC 2.6.1.42). Catalysed by branched-chain amino acid aminotransferase: BAT21.
* 4-Methyl-2-oxopentanoate => 3-Methylbutanoyl-CoA. 4-Methyl-2-oxopentanoate + CoA + NAD+ <=> 3-Methylbutanoyl-CoA + CO2 + NADH + H+ (R01651, EC 1.2.1.25). Catalysed by dihydrolipoyl dehydrogenase: LPD1.
* L-Alanine <=> Pyruvate. L-Alanine + Glyoxylate <=> Pyruvate + Glycine (R00369, EC 2.6.1.44). Catalysed by alanine-glyoxylate transaminase / serine-glyoxylate transaminase / serine-pyruvate transaminase: PUMCH_000904 (88171972).
* Links 2-Oxo-5-methylthiopentanoic acid and Homomethionine. 2-Oxo-5-methylthiopentanoic acid + L-Amino acid <=> Homomethionine + 2-Oxo acid (R08622, EC 2.6.1.-). Catalysed by branched-chain amino acid aminotransferase: BAT21.
* Links 2-Oxo-6-methylthiohexanoic acid and Dihomomethionine. 2-Oxo-6-methylthiohexanoic acid + L-Amino acid <=> Dihomomethionine + 2-Oxo acid (R08626, EC 2.6.1.-). Catalysed by branched-chain amino acid aminotransferase: BAT21.

[Modules complete in this genome]
* Valine/isoleucine biosynthesis, pyruvate => valine / 2-oxobutanoate => isoleucine (M00019)
* Ornithine biosynthesis, glutamate => ornithine (M00028)
* Citrate cycle, first carbon oxidation, oxaloacetate => 2-oxoglutarate (M00010)
* Citrate cycle, second carbon oxidation, 2-oxoglutarate => oxaloacetate (M00011)
* Lysine biosynthesis, 2-oxoglutarate => 2-oxoadipate (M00433)
* Leucine biosynthesis, 2-oxoisovalerate => 2-oxoisocaproate (M00432)
* Pyruvate oxidation, pyruvate => acetyl-CoA (M00307)
